199.901 (emmamglass/PATHGENN): Fatty Acid Degradation
Organism: Campylobacter concisus
5 reactions and 2 genes.
The model file names no subsystems; reactions are grouped by the subsystem or pathway that their identifiers have in BiGG, VMH, KEGG or MetaCyc, so a group may be only a fragment of its pathway.
The model names genes by KEGG entries, such as psyt:DSAG12_01122. These are probably homologs, not this organism's own genes.

reaction | equation | compartment | EC | gene rule | PMID
Butanoyl-CoA:oxygen 2-oxidoreductase | Butyryl-CoA + FAD <-> Crotonyl-CoA + FADH2 | cytosol | 1.3.3.6, 1.3.8.1, 1.3.99.- | psyt:DSAG12_01122 | -
Lauroyl-CoA:(acceptor) 2,3-oxidoreductase | (2E)-Dodecenoyl-CoA + FADH2 -> Lauroyl-CoA + FAD | cytosol | 1.3.3.6, 1.3.99.-, 1.3.99.13 | psyt:DSAG12_01122 | -
Octanoyl-CoA:oxygen 2-oxidoreductase | (2E)-Octenoyl-CoA + FADH2 -> Octanoyl-CoA + FAD | cytosol | 1.3.3.6, 1.3.99.-, 1.3.99.13 | psyt:DSAG12_01122 | -
Decanoyl-CoA:(acceptor) 2,3-oxidoreductase | (2E)-Decenoyl-CoA + FADH2 -> Decanoyl-CoA + FAD | cytosol | 1.3.3.6, 1.3.99.-, 1.3.99.13 | psyt:DSAG12_01122 | -
Aldehyde:NAD+ oxidoreductase | RCHO + H2O + NAD <-> Fatty acid + NADH + 2 H+ | cytosol | 1.2.1.3, 1.2.1.5 | cco:CCC13826_1326 | -